Pathway: Sulfur relay system - Caulobacter vibrioides CB15
KEGG pathway ccr04122
Organism: Caulobacter vibrioides CB15 (Prokaryotes > Bacteria > Alphaproteobacteria > Caulobacter)
Derived from the reference map by orthology, which does not show that the pathway is active here.
Class: Genetic Information Processing > Folding, sorting and degradation

Interactions and regulation (reference wiring, genes placed by orthology):
Key: -> activation, -| inhibition, => induced expression, =| repressed expression, --- binding, -+- dissociation, ..> indirect effect, -/- lost interaction, ... state change.
CC_1865 [iscS] -> CC_1425 [TST]
CC_1865 [iscS] -> CC_1839 [tusA]
CC_0017 [moaD] --- CC_3726 [moeB]
CC_0017 [moaD] -> CC_0016 [MOCS2B]
CC_1865 [iscS] -> CC_3726 [moeB]

Genes:
CC_1865: aminotransferase, class V [K04487; EC 2.8.1.7]
CC_1425: rhodanese family protein [K01011; EC 2.8.1.1, 2.8.1.2]
CC_1839: conserved hypothetical protein [K04085; EC 2.8.1.-]
CC_0897: tRNA (5-methylaminomethyl-2-thiouridylate)-methyltransferase [K00566; EC 2.8.1.13]
CC_0016: molybdopterin converting factor, subunit 2 [K03635; EC 2.8.1.12]
CC_0018: molybdenum cofactor biosynthesis protein A [K03639; EC 4.1.99.22]
CC_0017: molybdopterin converting factor, subunit 1 [K03636]
CC_3726: molybdopterin biosynthesis protein MoeB [K21029; EC 2.7.7.80]
CC_0014: molybdenum cofactor biosynthesis protein C [K03637; EC 4.6.1.17]
CC_0015: molybdenum cofactor biosynthesis protein B [K03638; EC 2.7.7.75]
CC_1881: conserved hypothetical protein [K03154]
